One subsystem of Recon2.2_FBC_trimmed_final (PhysiCelldFBA/dfba_sbml_models), a genome-scale metabolic model of an organism or community that the file does not name: 7 reactions and 5 genes.
The model file names no subsystems; reactions are grouped by the subsystem or pathway that their identifiers have in BiGG, VMH, KEGG or MetaCyc, so a group may be only a fragment of its pathway.

1. cysteine oxidase, EC 1.13.11.20
   L-cysteine + dioxygen => 3-sulfino-L-alanine(1-) + 2 H+  (cytoplasm)
   Genes: HGNC_1795

2. 3-Sulfino-L-alanine carboxy-lyase, EC 4.1.1.29
   3-sulfino-L-alanine(1-) + 2 H+ => CO2 + hypotaurine  (cytoplasm)
   Genes: HGNC_18966 or HGNC_4092 or HGNC_4093

3. Hypotaurine oxidase
   2 hypotaurine + dioxygen => 2 taurine  (cytoplasm)

4. hypotaurine:NAD+ oxidoreductase Taurine and hypotaurine metabolism EC:1.8.1.3
   H2O + hypotaurine + NAD(1-) <=> H+ + NADH(2-) + taurine  (cytoplasm)

5. taurine transport (sodium symport) (cytosol to peroxisome)
   sodium(1+) [cytoplasm] + taurine [cytoplasm] <=> sodium(1+) [peroxisome] + taurine [peroxisome]
   Genes: HGNC_11052

6. cysteinesulfinic acid oxidase
   2 3-sulfino-L-alanine(1-) + 2 H+ + dioxygen => 2 L-cysteate(1-)  (cytoplasm)

7. 3-Sulfoalanine carboxy-lyase, EC 4.1.1.15, 4.1.1.29
   L-cysteate(1-) + H+ => CO2 + taurine  (cytoplasm)
   Genes: HGNC_18966 or HGNC_4092 or HGNC_4093

Subsystem: Taurine and hypotaurine metabolism